Reactions with no subsystem in Salmonella enterica subsp enterica serovar Typhimurium str SL1344
Subsystem of AGORA2 Salmonella enterica subsp enterica serovar Typhimurium str SL1344, a genome-scale metabolic model of Salmonella enterica subsp enterica serovar Typhimurium str SL1344, version 2.01. It holds 32 reactions and 22 genes.

1. ATP synthase (four protons for one ATP), periplasmatic (ATPS4pp)
   ADP [cytosol] + 4 proton [periplasm] + hydrogenphosphate [cytosol] => ATP [cytosol] + Water [cytosol] + 3 proton [cytosol]

2. cytochrome oxidase bd (ubiquinol-8: 2 protons), periplasmatic (CYTBDpp)
   2 proton [cytosol] + 0.5 O2 [cytosol] + Ubiquinol-8 [cytosol] => Water [cytosol] + 2 proton [periplasm] + Ubiquinone-8 [cytosol]

3. formate dehydrogenase (quinone-8: 2 protons), periplasmatic (FDH2pp)
   Formate [cytosol] + 3 proton [cytosol] + Ubiquinone-8 [cytosol] => Carbon dioxide [cytosol] + 2 proton [periplasm] + Ubiquinol-8 [cytosol]

4. Fe2 NAD oxidoreductase (FE2DH)
   2 Fe2+ + proton + Nicotinamide adenine dinucleotide <=> 2 Fe3+ + Nicotinamide adenine dinucleotide - reduced  (cytosol)
   Genes: SL1344_RS04205

5. bio1
   0.0079397 10-Formyltetrahydrofolate + 0.0079397 2-Demethylmenaquinone 8 + 0.0079397 5-Methyltetrahydrofolate + 0.0079397 acyl carrier protein + 0.0018061 Peptidoglycan polymer (n subunits) + 0.0079397 Adenosylcobalamin + 0.26756 L-alanine + 0.0079397 S-Adenosyl-L-methionine + 0.1934 L-arginine + 0.14833 L-asparagine + 0.14833 L-aspartate + 41.2914 ATP + 0.0079397 calcium(2+) + 0.0079397 Chloride + 0.0085871 cardiolipin (tetraoctadecanoyl, n-C18:0) + 0.0085871 cardiolipin (14-methyl-hexadecanoyl, anteiso-C17) + 0.0085871 cardiolipin (15-methyl-hexadecanoyl, iso-C17) + 0.0079397 Coenzyme A + 0.0079397 Co2+ + 0.025039 core oligosaccharide lipid A + 0.026124 CTP + 0.0079397 Cu2+ + 0.056954 L-cysteine + 0.012845 dATP + 0.014028 dCTP + 0.014028 dGTP + DNA replication + 0.02504 dTDP-L-rhamnose + 0.012845 dTTP + 0.0079397 Flavin adenine dinucleotide oxidized + 0.0079397 Fe2+ + 0.0079397 Fe3+ + 0.261 L-glutamine + 0.261 L-glutamate + 0.40933 Glycine + 0.0079397 Reduced glutathione + 0.042403 GTP + 41.257 proton + 0.081948 L-histidine + 0.27043 L-isoleucine + 0.0079397 potassium + 0.02504 KDO(2)-lipid IV(A) with laurate + 0.34746 L-leucine + 0.3237 L-lysine + 0.1135 L-methionine + 0.0079397 magnesium + 0.0079397 Mn2+ + 0.0079397 Menaquinone 8 + 0.0079397 Nicotinamide adenine dinucleotide + 0.0079397 Nicotinamide adenine dinucleotide phosphate + 0.0085871 phosphatidylethanolamine (dioctadecanoyl, n-C18:0) + 0.0085871 Phosphatidylethanolamine (14-methyl-hexadecanoyl, anteiso-C17) + 0.0085871 Phosphatidylethanolamine (15-methyl-hexadecanoyl, iso-C17) + 0.0085871 Phosphatidylglycerol (dioctadecanoyl, n-C18:0) + 0.0085871 Phosphatidylglycerol (14-methyl-hexadecanoyl, anteiso-C17) + 0.0085871 Phosphatidylglycerol (15-methyl-hexadecanoyl, iso-C17) + 0.17619 L-phenylalanine + 0.0079397 Protoheme + 0.16103 L-proline + Protein biosynthesis + 0.0079397 Putrescine + 0.0079397 Pyridoxal 5-phosphate + 0.0079397 Ubiquinone-8 + 0.0079397 Riboflavin + RNA transcription + 0.21675 L-serine + 0.0079397 Siroheme + 0.0079397 sulfate + 0.0079397 Spermidine + 0.0079397 5,6,7,8-Tetrahydrofolate + 0.0079397 Thiamine diphosphate + 0.18684 L-threonine + 0.054496 L-tryptophan + 0.11104 L-tyrosine + 0.0018061 Undecaprenyl diphosphate + 0.028225 UTP + 0.30772 L-valine + 0.0079397 Zinc => 0.0072242 Peptidoglycan polymer (n-1 subunits) + 41.257 ADP + 0.0079397 apoprotein + Produced biomass + 0.0079397 Cobinamide + 0.0079397 5,6-Dimethylbenzimidazole + 45.354 Water + 41.2491 hydrogenphosphate + 0.18489 Diphosphate  (cytosol)

6. flavin reductase (NAD) (FLVRx), EC 1.5.1.36, 1.5.1.41
   proton + Nicotinamide adenine dinucleotide - reduced + Riboflavin => Nicotinamide adenine dinucleotide + Reduced riboflavin  (cytosol)
   Genes: SL1344_RS02750

7. frdo (FRDO), EC 1.18.1.2
   Reduced ferredoxin + Nicotinamide adenine dinucleotide phosphate => Oxidized ferredoxin + proton + Nicotinamide adenine dinucleotide phosphate - reduced  (cytosol)
   Genes: SL1344_RS20985 or WP_000796299.1

8. hydrogenase (ubiquinone-8: 2 protons), periplasmatic (HYD1pp)
   Hydrogen [cytosol] + 2 proton [cytosol] + Ubiquinone-8 [cytosol] => 2 proton [periplasm] + Ubiquinol-8 [cytosol]

9. NADH dehydrogenase (ubiquinone-8 ) (NADH5), EC 1.6.5.3
   proton + Nicotinamide adenine dinucleotide - reduced + Ubiquinone-8 => Nicotinamide adenine dinucleotide + Ubiquinol-8  (cytosol)
   Genes: SL1344_RS05975 or WP_000211053.1

10. NADH dehydrogenase (ubiquinone-8 & 3.5 protons), periplasmatic (NADH6pp)
   4.5 proton [cytosol] + Nicotinamide adenine dinucleotide - reduced [cytosol] + Ubiquinone-8 [cytosol] => 3.5 proton [periplasm] + Nicotinamide adenine dinucleotide [cytosol] + Ubiquinol-8 [cytosol]

11. Nitrate reductase (Ubiquinol-8), periplasmatic (NO3R1pp)
   2 proton [cytosol] + Nitrate [cytosol] + Ubiquinol-8 [cytosol] => Water [cytosol] + 2 proton [periplasm] + Nitrite [cytosol] + Ubiquinone-8 [cytosol]

12. Cytochrome c nitrite reductase (NTRIR5), EC 1.7.2.2
   6 Ferricytochrome c + 2 Water + Ammonium <=> 6 Ferrocytochrome C + 8 proton + Nitrite  (cytosol)
   Genes: SL1344_RS21950

13. Respiratory nitrate reductase, periplasmic (Ubiquinol), periplasmatic (NO3rPuqpp)
   Nitrate [periplasm] + Ubiquinol-8 [cytosol] => Water [periplasm] + Nitrite [periplasm] + Ubiquinone-8 [cytosol]

14. Ammonia-forming cytochrome c nitrite reductase, periplasmic (Menaquinol), periplasmatic (NO2rPmqpp)
   2 proton [periplasm] + 3 Menaquinol 8 [cytosol] + Nitrite [periplasm] => 2 Water [periplasm] + 3 Menaquinone 8 [cytosol] + Ammonium [periplasm]

15. Hydrogenase (menaquinone8: 2 protons), periplasmatic (HYD2pp)
   Hydrogen [cytosol] + 2 proton [cytosol] + Menaquinone 8 [cytosol] => 2 proton [periplasm] + Menaquinol 8 [cytosol]

16. Cytochrome oxidase, proton pump (Menaquinol), periplasmatic (CYOmqpp)
   4 proton [cytosol] + Menaquinol 8 [cytosol] + 0.5 O2 [cytosol] => Water [cytosol] + 4 proton [periplasm] + Menaquinone 8 [cytosol]

17. NADH dehydrogenase (menaquinone-8 & 0 protons) (NADH10), EC 1.6.5.3
   proton + Menaquinone 8 + Nicotinamide adenine dinucleotide - reduced => Menaquinol 8 + Nicotinamide adenine dinucleotide  (cytosol)
   Genes: SL1344_RS05975 or WP_000211053.1

18. cytochrome oxidase bd (menaquinol-8: 2 protons), periplasmatic (CYTBD2pp)
   2 proton [cytosol] + Menaquinol 8 [cytosol] + 0.5 O2 [cytosol] => Water [cytosol] + 2 proton [periplasm] + Menaquinone 8 [cytosol]

19. Dimethyl sulfoxide reductase (Menaquinol 8) (DMSOR1), EC 1.8.5.3
   Dimethyl sulfoxide + Menaquinol 8 => Dimethyl sulfide + Water + Menaquinone 8  (cytosol)
   Genes: (SL1344_RS12960 or SL1344_RS04695 or SL1344_RS22115) and (SL1344_RS22110 or SL1344_RS12965) and (SL1344_RS12970 or SL1344_RS22105 or SL1344_RS04685)

20. Dimethyl sulfoxide reductase (Menaquinol), periplasmatic (DMSORmqpp)
   Dimethyl sulfoxide [periplasm] + Menaquinol 8 [cytosol] => Dimethyl sulfide [periplasm] + Water [periplasm] + Menaquinone 8 [cytosol]

21. Nitrate reductase (Menaquinol-8), periplasmatic (NO3R2pp)
   2 proton [cytosol] + Menaquinol 8 [cytosol] + Nitrate [cytosol] => Water [cytosol] + 2 proton [periplasm] + Menaquinone 8 [cytosol] + Nitrite [cytosol]

22. Respiratory nitrate reductase, periplasmic (Menaquinol), periplasmatic (NO3rPmqpp)
   Menaquinol 8 [cytosol] + Nitrate [periplasm] => Water [periplasm] + Menaquinone 8 [cytosol] + Nitrite [periplasm]

23. Ammonia-forming cytochrome c nitrite reductase, periplasmic (Ubiquinol), periplasmatic (NO2rPuqpp)
   2 proton [periplasm] + Nitrite [periplasm] + 3 Ubiquinol-8 [cytosol] => 2 Water [periplasm] + Ammonium [periplasm] + 3 Ubiquinone-8 [cytosol]

24. Trimethylamine N-oxide reductase (menaquinol 8) (TMAOR1), EC 1.6.6.9
   proton + Menaquinol 8 + Trimethylamine N-oxide => Water + Menaquinone 8 + trimethylamine  (cytosol)
   Genes: (SL1344_RS22115 or SL1344_RS12960 or SL1344_RS04695) and (SL1344_RS12970 or SL1344_RS22105 or SL1344_RS04685) and (SL1344_RS22110 or SL1344_RS12965)

25. Trimethylamine N-oxide reductase menaquinol 8 (extracellular) irreversible, periplasmatic (TMAOR1epp)
   proton [periplasm] + Menaquinol 8 [cytosol] + Trimethylamine N-oxide [periplasm] => Water [periplasm] + Menaquinone 8 [cytosol] + trimethylamine [periplasm]

26. Trimethylamine N-oxide reductase demethylmenaquinol 8 (extracellular), periplasmatic (TMAOR2epp)
   2-Demethylmenaquinol 8 [cytosol] + proton [periplasm] + Trimethylamine N-oxide [periplasm] <=> 2-Demethylmenaquinone 8 [cytosol] + Water [periplasm] + trimethylamine [periplasm]

27. Hydrogenase (Demethylmenaquinone-8: 2 protons) (HYD3), EC 1.12.99.6
   2-Demethylmenaquinone 8 + Hydrogen => 2-Demethylmenaquinol 8  (cytosol)
   Genes: (SL1344_RS07650 or SL1344_RS16290 or SL1344_RS08915) and (SL1344_RS16275 or SL1344_RS07645 or SL1344_RS08920)

28. Dimethyl sulfoxide reductase (Demethylmenaquinol 8) (DMSOR2), EC 1.8.5.3
   2-Demethylmenaquinol 8 + Dimethyl sulfoxide => 2-Demethylmenaquinone 8 + Dimethyl sulfide + Water  (cytosol)
   Genes: (SL1344_RS12965 or SL1344_RS22110) and (SL1344_RS12970 or SL1344_RS22105 or SL1344_RS04685) and (SL1344_RS04695 or SL1344_RS12960 or SL1344_RS22115)

29. NADH dehydrogenase (demethylmenaquinone-8 & 0 protons) (NADH9), EC 1.6.5.3
   2-Demethylmenaquinone 8 + proton + Nicotinamide adenine dinucleotide - reduced => 2-Demethylmenaquinol 8 + Nicotinamide adenine dinucleotide  (cytosol)
   Genes: WP_000211053.1 or SL1344_RS05975

30. Dimethyl sulfoxide reductase (2-demethylmenaquinone), periplasmatic (DMSORdmqpp)
   2-Demethylmenaquinol 8 [cytosol] + Dimethyl sulfoxide [periplasm] => 2-Demethylmenaquinone 8 [cytosol] + Dimethyl sulfide [periplasm] + Water [periplasm]

31. Trimethylamine N-oxide reductase (demethylmenaquinol 8) (TMAOR2), EC 1.6.6.9
   2-Demethylmenaquinol 8 + proton + Trimethylamine N-oxide => 2-Demethylmenaquinone 8 + Water + trimethylamine  (cytosol)
   Genes: (SL1344_RS12965 or SL1344_RS22110) and (SL1344_RS12970 or SL1344_RS04685 or SL1344_RS22105) and (SL1344_RS22115 or SL1344_RS12960 or SL1344_RS04695)

32. sn-glycerol 3-phosphate:quinone oxidoreductase (SNG3PQOR)
   Glycerol 3-phosphate + Chinone <=> Dihydroxyacetone phosphate + Hydroquinone  (cytosol)
   Genes: WP_000448179.1